Transport, Mitochondrial in Saccharomyces cerevisiae S288C
Subsystem of Results_151006_Aerobic_0.25_iMM904_NADcorrected_1127_FTHFLm_Rintala_Aerobic_g_m_n_c (tlawrence3/Tasmanian-Devil), a genome-scale metabolic model of Saccharomyces cerevisiae S288C. It holds 73 reactions and 11 genes.
The model file names no subsystems; reactions are grouped by the subsystem or pathway that their identifiers have in BiGG, VMH, KEGG or MetaCyc, so a group may be only a fragment of its pathway.

- 2 Dehydro 3 deoxy D arabino heptonate 7 phosphate [cytosol] ⇌ 2 Dehydro 3 deoxy D arabino heptonate 7 phosphate [mitochondrion]. 2 Dehydro 3 deoxy D arabino heptonate7 phohsphate mitochondrial transport via diffusion, no gene assigned.
- 2_Dehydropantoate [cytosol] ⇌ 2_Dehydropantoate [mitochondrion]. 2 Dehydropantoate mitochondrial transport, no gene assigned.
- 2_methylbutyraldehyde [cytosol] ⇌ 2_methylbutyraldehyde [mitochondrion]. 2 Methylbutanal transport  mitochondrial, no gene assigned.
- 2 methyl 1 butanol [cytosol] ⇌ 2 methyl 1 butanol [mitochondrion]. 2 methyl 1 butanol transport  mitochondrial, no gene assigned.
- 2_methylpropanal [cytosol] ⇌ 2_methylpropanal [mitochondrion]. 2 methylpropanal transport  mitochondrial, no gene assigned.
- 2_Oxobutanoate [cytosol] ⇌ 2_Oxobutanoate [mitochondrion]. 2obut transporter  mitochondrial, no gene assigned.
- 2_Oxoadipate [mitochondrion] → 2_Oxoadipate [cytosol]. 2 oxoadipate transport out of mitochondria via diffusion, no gene assigned.
- 2_phenylethanol [mitochondrion] ⇌ 2_phenylethanol [cytosol]. 2 phenylethanol reversible transport  mitochondrial, no gene assigned.
- 3 4 Hydroxyphenyl pyruvate [cytosol] ⇌ 3 4 Hydroxyphenyl pyruvate [mitochondrion]. 3  4 hydroxyphenyl pyruvate mitochondrial transport via proton symport, no gene assigned.
- 3 Carboxy 3 hydroxy 4 methylpentanoate [cytosol] ⇌ 3 Carboxy 3 hydroxy 4 methylpentanoate [mitochondrion]. 2 Isopropylmalate transport  diffusion  mitochondrial, no gene assigned.
- 3 Hexaprenyl 4 5 dihydroxybenzoate [cytosol] ⇌ 3 Hexaprenyl 4 5 dihydroxybenzoate [mitochondrion]. 3 Hexaprenyl 4 5 dihydroxybenzoate transport  mitochondrial, no gene assigned.
- 3_Methylbutanal [cytosol] ⇌ 3_Methylbutanal [mitochondrion]. 3 methylbutanal transport  mitochondrial, no gene assigned.
- 3 Methyl 2 oxobutanoate [cytosol] ⇌ 3 Methyl 2 oxobutanoate [mitochondrion]. 3 methyl 2 oxobutanoate transport  diffusion  mitochondrial, no gene assigned.
- S 3 Methyl 2 oxopentanoate [cytosol] ⇌ S 3 Methyl 2 oxopentanoate [mitochondrion]. 3 Methyl 2 oxopentanoate transport  diffusion  mitochondrial, no gene assigned.
- 3 Hexaprenyl 4 hydroxybenzoate [cytosol] ⇌ 3 Hexaprenyl 4 hydroxybenzoate [mitochondrion]. 3 Octaprenyl 4 hydroxybenzoate mitochondrial transport, no gene assigned.
- 4_Aminobenzoate [cytosol] ⇌ 4_Aminobenzoate [mitochondrion]. 4 Aminobenzoate mitochondrial transport via diffusion, no gene assigned.
- 4_Hydroxybenzoate [cytosol] ⇌ 4_Hydroxybenzoate [mitochondrion]. 4 Hydroxybenzoate mitochondrial transport, no gene assigned.
- Acetaldehyde [mitochondrion] ⇌ Acetaldehyde [cytosol]. Acetaldehyde mitochondrial diffusion, no gene assigned.
- O_Acetylcarnitine [cytosol] → O_Acetylcarnitine [mitochondrion]. O acetylcarnintine transport into mitochondria via diffusion, no gene assigned.
- Acetate [cytosol] ⇌ Acetate [mitochondrion]. Acetate transport  mitochondrial, no gene assigned.
- S Adenosyl L homocysteine [cytosol] ⇌ S Adenosyl L homocysteine [mitochondrion]. S adenosyl L homocysteine reversible transport  mitochondrial, no gene assigned.
- L_Alanine [mitochondrion] → L_Alanine [cytosol]. Alanine transport from mitochondia to cytoplasm, no gene assigned.
- S Adenosyl L methionine [cytosol] ⇌ S Adenosyl L methionine [mitochondrion]. S Adenosyl L methionine reversible transport  mitochondrial, encoded by PET8.
- Citrate [cytosol] + Phosphoenolpyruvate [mitochondrion] ⇌ Citrate [mitochondrion] + Phosphoenolpyruvate [cytosol]. Citrate transport  mitochondrial, encoded by CTP1.
- Citrate [cytosol] + L_Malate [mitochondrion] ⇌ Citrate [mitochondrion] + L_Malate [cytosol]. Citrate transport  mitochondrial, encoded by CTP1.
- Citrate [cytosol] + Isocitrate [mitochondrion] ⇌ Citrate [mitochondrion] + Isocitrate [cytosol]. Citrate transport  mitochondrial, encoded by CTP1.
- L_Malate [cytosol] ⇌ L_Malate [mitochondrion]. Malate transport  mitochondrial, encoded by DIC1.
- CO2 [cytosol] ⇌ CO2 [mitochondrion]. CO2 transport  diffusion   mitochondrial, no gene assigned.
- Coenzyme_A [cytosol] → Coenzyme_A [mitochondrion]. CoA transporter  mitochondrial   irreversible, encoded by LEU5.
- O_Acetylcarnitine [cytosol] + L_Carnitine [mitochondrion] → O_Acetylcarnitine [mitochondrion] + L_Carnitine [cytosol]. Carnithine acetylcarnithine carrier  mitochondrial, encoded by CRC1.
- L_Carnitine [mitochondrion] → L_Carnitine [cytosol]. L carnitine transport out of mitochondria via diffusion, no gene assigned.
- Dihydroxyacetone_phosphate [mitochondrion] → Dihydroxyacetone_phosphate [cytosol]. Dihydroxyacetone phosphate transport  mitochondrial, no gene assigned.
- Dihydroneopterin [cytosol] ⇌ Dihydroneopterin [mitochondrion]. Dhnpt mitochondrial transport (EC 5.1.99.), no gene assigned.
- Dihydropteroate [cytosol] ⇌ Dihydropteroate [mitochondrion]. Dihydropteroate mitochondrial transport via diffusion, no gene assigned.
- D_Lactate [cytosol] ⇌ D_Lactate [mitochondrion]. D lactate transport  mitochondrial, no gene assigned.
- D_Lactate [cytosol] + Pyruvate [mitochondrion] ⇌ D_Lactate [mitochondrion] + Pyruvate [cytosol]. D lactatepyruvate antiport  mitochondrial, no gene assigned.
- Pyruvate [cytosol] ⇌ Pyruvate [mitochondrion]. Pyruvate mitochondrial transport via proton symport, no gene assigned.
- D Erythrose 4 phosphate [cytosol] ⇌ D Erythrose 4 phosphate [mitochondrion]. D erythrose 4 phosphate mtiochondrial transport via diffusion, no gene assigned.
- Ethanol [cytosol] ⇌ Ethanol [mitochondrion]. Ethanol transport to mitochondria  diffusion, no gene assigned.
- Formate [mitochondrion] → Formate [cytosol]. Formate mitochondrial transport, no gene assigned.
- Glycolaldehyde [cytosol] ⇌ Glycolaldehyde [mitochondrion]. Glycoaldehyde mitochondrial transport, no gene assigned.
- L_Glutamate [cytosol] → L_Glutamate [mitochondrion]. L glutamate transport into mitochondria via hydroxide ion antiport, no gene assigned.
- L_Glutamate [cytosol] → L_Glutamate [mitochondrion]. Glutamate transport  uniporter   mitochondrial, encoded by AGC1.
- Glycerol 3 phosphate [cytosol] → Glycerol 3 phosphate [mitochondrion]. Glycerol 3 phosphate shuttle, no gene assigned.
- Glycine [cytosol] ⇌ Glycine [mitochondrion]. Glycine mitochondrial transport via proton symport, no gene assigned.
- GDP → GTP in the mitochondrion. GTPGDP translocase  mitochondrial  electroneutral, encoded by GGC1.
- Hydroxymethylglutaryl_CoA [cytosol] ⇌ Hydroxymethylglutaryl_CoA [mitochondrion]. Hydroxymethylglutaryl CoA reversible mitochondrial transport, no gene assigned.
- Isoamyl_alcohol [cytosol] ⇌ Isoamyl_alcohol [mitochondrion]. Isoamyl alcohol transport  mitochondrial, no gene assigned.
- isobutyl_alcohol [cytosol] ⇌ isobutyl_alcohol [mitochondrion]. Isobutyl alcohol transport  mitochondrial, no gene assigned.
- Indole 3 acetaldehyde [cytosol] ⇌ Indole 3 acetaldehyde [mitochondrion]. Indole 3 acetaldehyde mitochondrial transport via diffusion, no gene assigned.
- L_Isoleucine [mitochondrion] → L_Isoleucine [cytosol]. Isoleucine transport from mitochondria to cytosol, no gene assigned.
- Indole 3 ethanol [cytosol] ⇌ Indole 3 ethanol [mitochondrion]. Tryptophol transport  mitochondrial, no gene assigned.
- Isopentenyl_diphosphate [cytosol] ⇌ Isopentenyl_diphosphate [mitochondrion]. Isopentenyl diphosphate transport  mitochondrial, no gene assigned.
- Oxaloacetate [cytosol] ⇌ Oxaloacetate [mitochondrion]. Oxaloacetate transport  mitochondrial, encoded by OAC1.
- Ornithine [mitochondrion] ⇌ Ornithine [cytosol]. Ornithine mitochondrial transport via proton antiport, encoded by ORT1.
- Phenylacetaldehyde [cytosol] ⇌ Phenylacetaldehyde [mitochondrion]. Phenylacetaldehyde transport  mitochondrial, no gene assigned.
- Pantetheine 4 phosphate [cytosol] ⇌ Pantetheine 4 phosphate [mitochondrion]. Panthetheine 4  phosphate reversible mitochondrial transport, no gene assigned.
- R Pantoate [cytosol] ⇌ R Pantoate [mitochondrion]. Pantothenate mitochondrial transport, no gene assigned.
- Adenosine 3 5 bisphosphate [cytosol] ⇌ Adenosine 3 5 bisphosphate [mitochondrion]. Adenosine 3  5  bisphosphate mitochondrial transport, no gene assigned.
- Phosphatidate yeast specific [cytosol] ⇌ Phosphatidate yeast specific [mitochondrion]. Phosphatidate reversible transport  mitochondrial  yeast specific, no gene assigned.
- all trans Pentaprenyl diphosphate [cytosol] ⇌ all trans Pentaprenyl diphosphate [mitochondrion]. All trans Pentaprenyl diphosphate transport  mitochondrial, no gene assigned.
- phosphatidylethanolamine yeast specific [cytosol] ⇌ phosphatidylethanolamine yeast specific [mitochondrion]. Phosphatidylethanolamine mitochondrial transport  yeast specific, no gene assigned.
- L_Proline [cytosol] ⇌ L_Proline [mitochondrion]. L proline transport  mitochondrial, no gene assigned.
- phosphatidylserine yeast specific [cytosol] ⇌ phosphatidylserine yeast specific [mitochondrion]. Phosphatidylserine mitochondrial  transport  yeast specific, no gene assigned.
- L_Serine [cytosol] ⇌ L_Serine [mitochondrion]. Serine mitochondrial transport via proton symport, no gene assigned.
- L_Threonine [cytosol] ⇌ L_Threonine [mitochondrion]. Threonine mitochondrial transport via proton symport, no gene assigned.
- L_Tyrosine [cytosol] ⇌ L_Tyrosine [mitochondrion]. Tyrosine mitochondrial transport via proton symport, no gene assigned.
- L_Valine [cytosol] ⇌ L_Valine [mitochondrion]. Valine reversible mitochondrial transport via proton symport, no gene assigned.
- L_Aspartate [mitochondrion] + L_Glutamate [cytosol] → L_Aspartate [cytosol] + L_Glutamate [mitochondrion]. Aspartate glutamate transporter, encoded by AGC1.
- L_Aspartate [cytosol] ⇌ L_Aspartate [mitochondrion]. Aspartate mitochondrial transport via proton symport, no gene assigned.
- Fumarate → Succinate in the cytosol. Fumarate reductase  cytosolicmitochondrial (EC 1.3.5.1, 1.3.99.1), encoded by FRD1.
- Succinate [cytosol] → Succinate [mitochondrion]. Succinate transport  mitochondrial, encoded by DIC1.
- Fumarate [mitochondrion] + Succinate [cytosol] → Fumarate [cytosol] + Succinate [mitochondrion]. Succinate fumarate transport  mitochondrial, encoded by SFC1 or DIC1.